One subsystem of model_updatedBiggDatabase (BioSystemsUM/bit-analysis), a genome-scale metabolic model of an organism or community that the file does not name: 665 reactions and 73 genes (part 1 of 4).
The model file names no subsystems; reactions are grouped by the subsystem or pathway that their identifiers have in BiGG, VMH, KEGG or MetaCyc, so a group may be only a fragment of its pathway.

- LPS6 14 ST e Periplasmic lipopolysaccharide group O:6 14 with a short O antigen polysaccharide [extracellular space] => LPS6_14_ST_e_Periplasmic lipopolysaccharide group O:6 14 with a short O antigen polysaccharide_C300H527N7O196P4 [outside]. LPS6 14 ST e⇌, no gene assigned.
- gdp e GDP C10H12N5O11P2 [extracellular space] => gdp_e_GDP C10H12N5O11P2_C10H12N5O11P2 [outside]. gdp_e⇌, no gene assigned.
- mso3 p Methanesulfonate [periplasm] + atp c ATP C10H12N5O13P3 [cytosol] + h2o c H2O H2O [cytosol] => pi c Phosphate [cytosol] + adp c ADP C10H12N5O10P2 [cytosol] + h c H+ [cytosol] + mso3 c Methanesulfonate [cytosol]. atp c+h2o c+mso3 p→adp c+h c+mso3 c+pi c, no gene assigned.
- pi c Phosphate [cytosol] + adp c ADP C10H12N5O10P2 [cytosol] + 3 h e H+ [extracellular space] <=> 2 h c H+ [cytosol] + atp c ATP C10H12N5O13P3 [cytosol] + h2o c H2O H2O [cytosol]. adp c+pi c+3.0h e⇌atp c+2.0h c+h2o c, no gene assigned.
- guln L p L-gulonate [periplasm] + h p H+ [periplasm] <=> h c H+ [cytosol] + guln L c L-gulonate [cytosol]. h p+guln L p⇌h c+guln L c, no gene assigned.
- 3hcinnm p 3-hydroxycinnamic acid [periplasm] + h p H+ [periplasm] <=> h c H+ [cytosol] + 3hcinnm c 3-hydroxycinnamic acid [cytosol]. 3hcinnm p+h p⇌3hcinnm c+h c, no gene assigned.
- 2mpa c 2 methylpropanoic acid [cytosol] + h c H+ [cytosol] <=> 2mpa e 2 methylpropanoic acid [extracellular space] + h e H+ [extracellular space]. h c+2mpa c⇌h e+2mpa e, no gene assigned.
- 2mpa e 2 methylpropanoic acid [extracellular space] => 2mpa_e_2 methylpropanoic acid_C4H7O2 [outside]. 2mpa_e⇌, no gene assigned.
- h e H+ [extracellular space] + ser D e D-Serine [extracellular space] => h c H+ [cytosol] + ser D c D-Serine [cytosol]. h e+ser D e→h c+ser D c, encoded by YP_177734 or YP_177718.
- ac e Acetate [extracellular space] + h e H+ [extracellular space] <=> ac c Acetate [cytosol] + h c H+ [cytosol]. ac e+h e⇌ac c+h c, no gene assigned.
- h p H+ [periplasm] + ac p Acetate [periplasm] <=> ac c Acetate [cytosol] + h c H+ [cytosol]. ac p+h p⇌ac c+h c, no gene assigned.
- h p H+ [periplasm] + uri p Uridine [periplasm] <=> h c H+ [cytosol] + uri c Uridine [cytosol]. h p+uri p⇌h c+uri c, no gene assigned.
- h e H+ [extracellular space] + inost e Myo-Inositol [extracellular space] <=> h c H+ [cytosol] + inost c Myo-Inositol [cytosol]. h e+inost e⇌h c+inost c, no gene assigned.
- acac p Acetoacetate [periplasm] + h p H+ [periplasm] <=> h c H+ [cytosol] + acac c Acetoacetate [cytosol]. acac p+h p⇌acac c+h c, no gene assigned.
- cytd p Cytidine [periplasm] + h p H+ [periplasm] <=> h c H+ [cytosol] + cytd c Cytidine [cytosol]. cytd p+h p⇌cytd c+h c, no gene assigned.
- crn D p D-Carnitine [periplasm] + h p H+ [periplasm] <=> h c H+ [cytosol] + crn D c D-Carnitine [cytosol]. crn D p+h p⇌crn D c+h c, encoded by NP_215716.
- crn p L-Carnitine [periplasm] + crn D c D-Carnitine [cytosol] => crn D p D-Carnitine [periplasm] + crn c L-Carnitine [cytosol]. crn D c+crn p→crn c+crn D p, encoded by NP_215432.
- h p H+ [periplasm] + crn p L-Carnitine [periplasm] <=> h c H+ [cytosol] + crn c L-Carnitine [cytosol]. crn p+h p⇌crn c+h c, encoded by NP_215716.
- h c H+ [cytosol] + 2mba c 2 methyl butanoic acid [cytosol] <=> h e H+ [extracellular space] + 2mba e 2 methyl butanoic acid [extracellular space]. h c+2mba c⇌h e+2mba e, no gene assigned.
- 2mba e 2 methyl butanoic acid [extracellular space] => 2mba_e_2 methyl butanoic acid_C5H9O2 [outside]. 2mba_e⇌, no gene assigned.
- h e H+ [extracellular space] + ile L e L-Isoleucine [extracellular space] => h c H+ [cytosol] + ile L c L-Isoleucine [cytosol]. h e+ile L e⇌h c+ile L c, no gene assigned. Closed in the default model.
- h c H+ [cytosol] + 2hxic L c L 2 hydroxyisocaproate [cytosol] => h e H+ [extracellular space] + 2hxic L e L 2 hydroxyisocaproate [extracellular space]. h c+2hxic L c→h e+2hxic L e, no gene assigned.
- h c H+ [cytosol] + 2hxic L c L 2 hydroxyisocaproate [cytosol] <=> h e H+ [extracellular space] + 2hxic L e L 2 hydroxyisocaproate [extracellular space]. h c+2hxic L c⇌h e+2hxic L e, no gene assigned.
- 2hxic L e L 2 hydroxyisocaproate [extracellular space] => 2hxic__L_e_L 2 hydroxyisocaproate_C6H11O3 [outside]. 2hxic L e⇌, no gene assigned.
- h e H+ [extracellular space] + asp L e L-Aspartate [extracellular space] => h c H+ [cytosol] + asp L c L-Aspartate [cytosol]. asp L e+h e→asp L c+h c, no gene assigned.
- asp L p L-Aspartate [periplasm] + h p H+ [periplasm] <=> h c H+ [cytosol] + asp L c L-Aspartate [cytosol]. asp L p+h p⇌asp L c+h c, no gene assigned.
- 3hpp c 3-Hydroxypropanoate [cytosol] + h c H+ [cytosol] => 3hpp p 3-Hydroxypropanoate [periplasm] + h p H+ [periplasm]. 3hpp c+h c→3hpp p+h p, no gene assigned.
- h p H+ [periplasm] + hg2 c Mercury charged 2 Hg [cytosol] => h c H+ [cytosol] + hg2 p Mercury charged 2 Hg [periplasm]. hg2 c+h p→h c+hg2 p, encoded by NP_216541.
- etoh p Ethanol [periplasm] + h p H+ [periplasm] <=> etoh c Ethanol [cytosol] + h c H+ [cytosol]. etoh p+h p⇌etoh c+h c, no gene assigned.
- etoh e Ethanol [extracellular space] <=> etoh c Ethanol [cytosol]. etoh e⇌etoh c, no gene assigned.
- glyb p Glycine betaine [periplasm] + h p H+ [periplasm] <=> h c H+ [cytosol] + glyb c Glycine betaine [cytosol]. glyb p+h p⇌glyb c+h c, encoded by NP_215716.
- h c H+ [cytosol] + 2h3mb c 2 hydroxy 3 methyl butanoate [cytosol] => h e H+ [extracellular space] + 2h3mb e 2 hydroxy 3 methyl butanoate [extracellular space]. h c+2h3mb c→h e+2h3mb e, no gene assigned.
- 2h3mb e 2 hydroxy 3 methyl butanoate [extracellular space] => 2h3mb_e_2 hydroxy 3 methyl butanoate_C6H8O6PS [outside]. 2h3mb_e⇌, no gene assigned.
- h e H+ [extracellular space] + ala L e L-Alanine [extracellular space] => h c H+ [cytosol] + ala L c L-Alanine [cytosol]. ala L e+h e→ala L c+h c, no gene assigned.
- h e H+ [extracellular space] + ala L e L-Alanine [extracellular space] <=> h c H+ [cytosol] + ala L c L-Alanine [cytosol]. ala L e+h e⇌ala L c+h c, encoded by YP_177734 or YP_177718.
- ala L p L-Alanine [periplasm] + h p H+ [periplasm] <=> h c H+ [cytosol] + ala L c L-Alanine [cytosol]. ala L p+h p⇌ala L c+h c, no gene assigned.
- h p H+ [periplasm] + his L p L-Histidine [periplasm] <=> h c H+ [cytosol] + his L c L-Histidine [cytosol]. h p+his L p⇌h c+his L c, encoded by YP_177734 or NP_216220 or YP_177718 or YP_177863.
- arab L p L-Arabinose [periplasm] + h p H+ [periplasm] <=> h c H+ [cytosol] + arab L c L-Arabinose [cytosol]. arab L p+h p⇌arab L c+h c, encoded by NP_217848.
- h p H+ [periplasm] + arab L c L-Arabinose [cytosol] => h c H+ [cytosol] + arab L p L-Arabinose [periplasm]. arab L c+h p→h c+arab L p, encoded by NP_214705.
- ala D e D-Alanine [extracellular space] + h e H+ [extracellular space] <=> h c H+ [cytosol] + ala D c D-Alanine [cytosol]. ala D e+h e⇌ala D c+h c, encoded by YP_177734 or YP_177718.
- pnto R e (R)-Pantothenate [extracellular space] + h e H+ [extracellular space] <=> h c H+ [cytosol] + pnto R c (R)-Pantothenate [cytosol]. h e+pnto R e⇌h c+pnto R c, no gene assigned.
- h p H+ [periplasm] + but p Butyrate (n-C4:0) [periplasm] <=> h c H+ [cytosol] + but c Butyrate (n-C4:0) [cytosol]. but p+h p⇌but c+h c, no gene assigned.
- h c H+ [cytosol] + 3mba c 3 methylbutanoic acid [cytosol] <=> h e H+ [extracellular space] + 3mba e 3 methylbutanoic acid [extracellular space]. h c+3mba c⇌h e+3mba e, no gene assigned.
- 3mba e 3 methylbutanoic acid [extracellular space] => 3mba_e_3 methylbutanoic acid_C5H9O2 [outside]. 3mba_e⇌, no gene assigned.
- h e H+ [extracellular space] + ribflv e Riboflavin C17H20N4O6 [extracellular space] => h c H+ [cytosol] + ribflv c Riboflavin C17H20N4O6 [cytosol]. h e+ribflv e→h c+ribflv c, no gene assigned.
- fol e Folate [extracellular space] + h e H+ [extracellular space] <=> h c H+ [cytosol] + fol c Folate [cytosol]. h e+fol e⇌h c+fol c, no gene assigned.
- h e H+ [extracellular space] + cit e Citrate [extracellular space] <=> h c H+ [cytosol] + cit c Citrate [cytosol]. cit e+h e⇌cit c+h c, no gene assigned.
- h e H+ [extracellular space] + cit c Citrate [cytosol] => h c H+ [cytosol] + cit e Citrate [extracellular space]. cit c+h e⇌h c+cit e, no gene assigned. Closed in the default model.
- 2 h c H+ [cytosol] + mg2 p Magnesium [periplasm] <=> mg2 c Magnesium [cytosol] + 2 h p H+ [periplasm]. 2.0h c+mg2 p⇌mg2 c+2.0h p, no gene assigned.
- ala L p L-Alanine [periplasm] + h p H+ [periplasm] => h c H+ [cytosol] + ala L c L-Alanine [cytosol]. ala L p+h p→ala L c+h c, encoded by YP_177734 or NP_216220 or YP_177718 or YP_177863.
- h p H+ [periplasm] + tyr L p L-Tyrosine [periplasm] <=> tyr L c L-Tyrosine [cytosol] + h c H+ [cytosol]. h p+tyr L p⇌h c+tyr L c, encoded by NP_216836 or YP_177734 or NP_216220 or YP_177718 or YP_177863.
- h p H+ [periplasm] + pro L p L-Proline [periplasm] <=> h c H+ [cytosol] + pro L c L-Proline [cytosol]. h p+pro L p⇌h c+pro L c, encoded by NP_215716.
- mql8 c Menaquinol 8 [cytosol] + 2 h c H+ [cytosol] + no3 c Nitrate [cytosol] => mqn8 c Menaquinone 8 [cytosol] + 2 h p H+ [periplasm] + no2 c Nitrite [cytosol] + h2o c H2O H2O [cytosol]. 2.0h c+mql8 c+no3 c→h2o c+mqn8 c+no2 c+2.0h p, no gene assigned.
- h p H+ [periplasm] + 4hphac p 4-Hydroxyphenylacetate [periplasm] => 4hphac c 4-Hydroxyphenylacetate [cytosol] + h c H+ [cytosol]. h p+4hphac p→h c+4hphac c, encoded by NP_216188.
- pyr p Pyruvate [periplasm] + h p H+ [periplasm] <=> h c H+ [cytosol] + pyr c Pyruvate [cytosol]. h p+pyr p⇌h c+pyr c, no gene assigned.
- h e H+ [extracellular space] + lcts e Lactose C12H22O11 [extracellular space] <=> lcts c Lactose C12H22O11 [cytosol] + h c H+ [cytosol]. h e+lcts e⇌h c+lcts c, no gene assigned.
- thr L e L-Threonine [extracellular space] + h e H+ [extracellular space] <=> thr L c L-Threonine [cytosol] + h c H+ [cytosol]. h e+thr L e⇌h c+thr L c, no gene assigned.
- h p H+ [periplasm] + lcts p Lactose C12H22O11 [periplasm] <=> lcts c Lactose C12H22O11 [cytosol] + h c H+ [cytosol]. h p+lcts p⇌h c+lcts c, no gene assigned.
- 2 h c H+ [cytosol] + h2 c Hydrogen [cytosol] + q8 c Ubiquinone-8 [cytosol] => 2 h p H+ [periplasm] + q8h2 c Ubiquinol-8 [cytosol]. 2.0h c+h2 c+q8 c→q8h2 c+2.0h p, no gene assigned.
- h p H+ [periplasm] + 4abut p 4-Aminobutanoate [periplasm] => 4abut c 4-Aminobutanoate [cytosol] + h c H+ [cytosol]. 4abut p+h p→4abut c+h c, encoded by YP_177734 or YP_177718 or YP_177863.
- 4abut e 4-Aminobutanoate [extracellular space] + h e H+ [extracellular space] <=> 4abut c 4-Aminobutanoate [cytosol] + h c H+ [cytosol]. 4abut e+h e⇌4abut c+h c, no gene assigned.
- h c H+ [cytosol] + 2h3mp c 2 hydroxy 3 methyl pentanoate [cytosol] => h e H+ [extracellular space] + 2h3mp e 2 hydroxy 3 methyl pentanoate [extracellular space]. h c+2h3mp c→h e+2h3mp e, no gene assigned.
- 2h3mp e 2 hydroxy 3 methyl pentanoate [extracellular space] => 2h3mp_e_2 hydroxy 3 methyl pentanoate_C6H8O6PS [outside]. 2h3mp_e⇌, no gene assigned.
- h e H+ [extracellular space] + gly e Glycine [extracellular space] => h c H+ [cytosol] + gly c Glycine [cytosol]. gly e+h e→gly c+h c, no gene assigned.
- h e H+ [extracellular space] + gly e Glycine [extracellular space] <=> h c H+ [cytosol] + gly c Glycine [cytosol]. gly e+h e⇌gly c+h c, encoded by YP_177734 or YP_177718.
- gly p Glycine [periplasm] + h p H+ [periplasm] <=> h c H+ [cytosol] + gly c Glycine [cytosol]. gly p+h p⇌gly c+h c, no gene assigned.
- xtsn p Xanthosine [periplasm] + h p H+ [periplasm] <=> h c H+ [cytosol] + xtsn c Xanthosine [cytosol]. h p+xtsn p⇌h c+xtsn c, no gene assigned.
- no2 p Nitrite [periplasm] + h p H+ [periplasm] <=> h c H+ [cytosol] + no2 c Nitrite [cytosol]. h p+no2 p⇌h c+no2 c, encoded by NP_216845 or NP_214781 or NP_214775.
- 2 h c H+ [cytosol] + mql7_c_Menaquinol 7 C46H66O2 [cytosol] + 0.5 o2 c O2 O2 [cytosol] => mqn7_c_Menaquinone 7 C46H64O2 [cytosol] + 2 h e H+ [extracellular space] + h2o c H2O H2O [cytosol]. 2.0h c+0.5o2 c+mql7 c⇌h2o c+2.0h e+mqn7 c, no gene assigned. Closed in the default model.
- h e H+ [extracellular space] + val L e L-Valine [extracellular space] => h c H+ [cytosol] + val L c L-Valine [cytosol]. h e+val L e⇌h c+val L c, no gene assigned. Closed in the default model.
- arab D p D Arabinose C5H10O5 [periplasm] + h p H+ [periplasm] <=> h c H+ [cytosol] + arab D c D Arabinose C5H10O5 [cytosol]. h p+arab D p⇌h c+arab D c, encoded by NP_217848.
- h p H+ [periplasm] + arab D c D Arabinose C5H10O5 [cytosol] => h c H+ [cytosol] + arab D p D Arabinose C5H10O5 [periplasm]. h p+arab D c→h c+arab D p, encoded by NP_214705.
- h p H+ [periplasm] + glu L p L-Glutamate [periplasm] <=> h c H+ [cytosol] + glu L c L-Glutamate [cytosol]. glu L p+h p⇌glu L c+h c, encoded by NP_216959.
- akg e 2-Oxoglutarate [extracellular space] + h e H+ [extracellular space] <=> akg c 2-Oxoglutarate [cytosol] + h c H+ [cytosol]. akg e+h e⇌akg c+h c, no gene assigned.
- h p H+ [periplasm] + asn L p L-Asparagine [periplasm] <=> h c H+ [cytosol] + asn L c L-Asparagine [cytosol]. asn L p+h p⇌asn L c+h c, no gene assigned.
- ctbt p Crotonobetaine [periplasm] + h p H+ [periplasm] <=> ctbt c Crotonobetaine [cytosol] + h c H+ [cytosol]. ctbt p+h p⇌ctbt c+h c, encoded by NP_215716.
- pacald p Phenylacetaldehyde [periplasm] + h p H+ [periplasm] <=> h c H+ [cytosol] + pacald c Phenylacetaldehyde [cytosol]. h p+pacald p⇌h c+pacald c, no gene assigned.
- h p H+ [periplasm] + idon L p L-Idonate [periplasm] <=> h c H+ [cytosol] + idon L c L-Idonate [cytosol]. h p+idon L p⇌h c+idon L c, no gene assigned.
- phe L p L-Phenylalanine [periplasm] + h p H+ [periplasm] <=> h c H+ [cytosol] + phe L c L-Phenylalanine [cytosol]. h p+phe L p⇌h c+phe L c, encoded by NP_216836 or YP_177734 or NP_216220 or YP_177718 or YP_177863.
- h e H+ [extracellular space] + lys L e L-Lysine [extracellular space] <=> h c H+ [cytosol] + lys L c L-Lysine [cytosol]. h e+lys L e⇌h c+lys L c, encoded by NP_216836 or YP_177734 or NP_216495 or YP_177718 or YP_177863.
- 3hpppn p 3-(3-hydroxy-phenyl)propionate [periplasm] + h p H+ [periplasm] <=> h c H+ [cytosol] + 3hpppn c 3-(3-hydroxy-phenyl)propionate [cytosol]. 3hpppn p+h p⇌3hpppn c+h c, no gene assigned.
- h p H+ [periplasm] + trp L p L-Tryptophan [periplasm] <=> h c H+ [cytosol] + trp L c L-Tryptophan [cytosol]. h p+trp L p⇌h c+trp L c, encoded by YP_177734 or NP_216220 or YP_177718 or YP_177863.
- mql8 c Menaquinol 8 [cytosol] + 2 h c H+ [cytosol] + 0.5 o2 c O2 O2 [cytosol] => mqn8 c Menaquinone 8 [cytosol] + 2 h p H+ [periplasm] + h2o c H2O H2O [cytosol]. 2.0h c+mql8 c+0.5o2 c→h2o c+mqn8 c+2.0h p, encoded by YP_177824 and NP_216138.
- etha p Ethanolamine [periplasm] + h p H+ [periplasm] => h c H+ [cytosol] + etha c Ethanolamine [cytosol]. etha p+h p→etha c+h c, no gene assigned.
- h p H+ [periplasm] + 5dglcn p 5-Dehydro-D-gluconate [periplasm] <=> h c H+ [cytosol] + 5dglcn c 5-Dehydro-D-gluconate [cytosol]. 5dglcn p+h p⇌5dglcn c+h c, no gene assigned.
- h e H+ [extracellular space] + pyr e Pyruvate [extracellular space] <=> h c H+ [cytosol] + pyr c Pyruvate [cytosol]. h e+pyr e⇌h c+pyr c, no gene assigned.
- hxa p Hexanoate (n-C6:0) [periplasm] + h p H+ [periplasm] <=> hxa c Hexanoate (n-C6:0) [cytosol] + h c H+ [cytosol]. h p+hxa p⇌h c+hxa c, no gene assigned.
- h e H+ [extracellular space] + lac L e L-Lactate [extracellular space] <=> h c H+ [cytosol] + lac L c L-Lactate [cytosol]. h e+lac L e⇌h c+lac L c, no gene assigned.
- h e H+ [extracellular space] + succ e Succinate [extracellular space] <=> h c H+ [cytosol] + succ c Succinate [cytosol]. h e+succ e⇌h c+succ c, no gene assigned.
- h e H+ [extracellular space] + cys L e L-Cysteine [extracellular space] <=> h c H+ [cytosol] + cys L c L-Cysteine [cytosol]. cys L e+h e⇌cys L c+h c, no gene assigned.
- atp c ATP C10H12N5O13P3 [cytosol] + cys L c L-Cysteine [cytosol] + h2o c H2O H2O [cytosol] => pi c Phosphate [cytosol] + adp c ADP C10H12N5O10P2 [cytosol] + h c H+ [cytosol] + cys L p L-Cysteine [periplasm]. atp c+cys L c+h2o c→adp c+h c+pi c+cys L p (EC 3.6.3.21), encoded by NP_215865 and NP_215788 and NP_216137 and NP_216136.
- cys L p L-Cysteine [periplasm] + atp c ATP C10H12N5O13P3 [cytosol] + h2o c H2O H2O [cytosol] => pi c Phosphate [cytosol] + adp c ADP C10H12N5O10P2 [cytosol] + h c H+ [cytosol] + cys L c L-Cysteine [cytosol]. atp c+h2o c+cys L p→adp c+cys L c+h c+pi c (EC 3.6.3.21), no gene assigned.
- 2 h c H+ [cytosol] + q8h2 c Ubiquinol-8 [cytosol] + no3 c Nitrate [cytosol] => 2 h p H+ [periplasm] + q8 c Ubiquinone-8 [cytosol] + no2 c Nitrite [cytosol] + h2o c H2O H2O [cytosol]. 2.0h c+no3 c+q8h2 c→h2o c+no2 c+q8 c+2.0h p, no gene assigned.
- gal p D-Galactose [periplasm] + h p H+ [periplasm] => h c H+ [cytosol] + gal c D-Galactose [cytosol]. gal p+h p→gal c+h c, encoded by NP_217848.
- 2 h c H+ [cytosol] + q8h2 c Ubiquinol-8 [cytosol] + 0.5 o2 c O2 O2 [cytosol] => 2 h p H+ [periplasm] + q8 c Ubiquinone-8 [cytosol] + h2o c H2O H2O [cytosol]. 2.0h c+0.5o2 c+q8h2 c→h2o c+q8 c+2.0h p, encoded by YP_177824 and NP_216138.
- mn2 c Manganese [cytosol] + h p H+ [periplasm] => h c H+ [cytosol] + mn2 p Manganese [periplasm]. mn2 c+h p→h c+mn2 p, encoded by NP_216541.
- h c H+ [cytosol] + 5mtr c 5-Methylthio-D-ribose [cytosol] => 5mtr p 5-Methylthio-D-ribose [periplasm] + h p H+ [periplasm]. 5mtr c+h c→5mtr p+h p, no gene assigned.
- ddca p Dodecanoate (n-C12:0) [periplasm] + h p H+ [periplasm] + atp c ATP C10H12N5O13P3 [cytosol] + coa c Coenzyme A [cytosol] => amp c AMP C10H12N5O7P [cytosol] + ddcacoa c Dodecanoyl-CoA (n-C12:0CoA) [cytosol] + h c H+ [cytosol] + ppi c Diphosphate [cytosol]. atp c+coa c+ddca p+h p→amp c+ddcacoa c+h c+ppi c, encoded by NP_214633 or NP_214918 or NP_215722 or NP_214728 or NP_216037 or YP_177983 or NP_214784 or NP_216900 or NP_218343 or NP_215574 or NP_218078 or NP_214680 or NP_214613 or NP_215943 or NP_217446 or NP_217457 or NP_217466 or NP_217021 or NP_217605.
- 2 h p H+ [periplasm] + fum p Fumarate [periplasm] => 2 h c H+ [cytosol] + fum c Fumarate [cytosol]. fum p+2.0h p→fum c+2.0h c, encoded by NP_216959.
- h p H+ [periplasm] + hdca p Hexadecanoate (n-C16:0) [periplasm] + atp c ATP C10H12N5O13P3 [cytosol] + coa c Coenzyme A [cytosol] => amp c AMP C10H12N5O7P [cytosol] + h c H+ [cytosol] + ppi c Diphosphate [cytosol] + pmtcoa c Palmitoyl-CoA (n-C16:0CoA) [cytosol]. atp c+coa c+h p+hdca p→amp c+h c+pmtcoa c+ppi c, encoded by NP_214633 or NP_214918 or NP_215722 or NP_214728 or NP_216037 or YP_177983 or NP_214784 or NP_216900 or NP_218343 or NP_215574 or NP_218078 or NP_214680 or NP_214613 or NP_215943 or NP_217446 or NP_217457 or NP_217466 or NP_217021 or NP_217605.
- arg L c L-Arginine [cytosol] + h p H+ [periplasm] => h c H+ [cytosol] + arg L p L-Arginine [periplasm]. arg L c+h p→h c+arg L p, encoded by NP_215002 or NP_216502.
- atp c ATP C10H12N5O13P3 [cytosol] + h2o c H2O H2O [cytosol] + arg L p L-Arginine [periplasm] => pi c Phosphate [cytosol] + adp c ADP C10H12N5O10P2 [cytosol] + h c H+ [cytosol] + arg L c L-Arginine [cytosol]. atp c+h2o c+arg L p→adp c+arg L c+h c+pi c (EC 3.6.3.21), no gene assigned.
- h p H+ [periplasm] + lys L c L-Lysine [cytosol] => h c H+ [cytosol] + lys L p L-Lysine [periplasm]. lys L c+h p→h c+lys L p, encoded by NP_215002 or NP_216502.
- lys L p L-Lysine [periplasm] + h p H+ [periplasm] => h c H+ [cytosol] + lys L c L-Lysine [cytosol]. h p+lys L p→h c+lys L c, encoded by NP_216836 or YP_177734 or YP_177718 or YP_177863.
- lys L p L-Lysine [periplasm] + atp c ATP C10H12N5O13P3 [cytosol] + h2o c H2O H2O [cytosol] => pi c Phosphate [cytosol] + adp c ADP C10H12N5O10P2 [cytosol] + h c H+ [cytosol] + lys L c L-Lysine [cytosol]. atp c+h2o c+lys L p→adp c+h c+lys L c+pi c (EC 3.6.3.21), no gene assigned.
- h p H+ [periplasm] + cpgn un p Coprogen unloaded (no Fe(III)) [periplasm] => h c H+ [cytosol] + cpgn un e Coprogen unloaded (no Fe(III)) [extracellular space]. cpgn un p+h p→h c+cpgn un e, no gene assigned.
- cpgn un e Coprogen unloaded (no Fe(III)) [extracellular space] => cpgn_un_e_Coprogen unloaded (no Fe(III))_C35H52N6O13 [outside]. cpgn un e⇌, no gene assigned.
- na1 c Sodium [cytosol] + h p H+ [periplasm] => h c H+ [cytosol] + na1 p Sodium [periplasm]. na1 c+h p→h c+na1 p, encoded by NP_216123.
- na1 p Sodium [periplasm] + ppa p Propionate (n-C3:0) [periplasm] => na1 c Sodium [cytosol] + ppa c Propionate (n-C3:0) [cytosol]. na1 p+ppa p→na1 c+ppa c, no gene assigned.
- 3hoxpac p 3 Hydroxyphenylacetic acid C8H8O3 [periplasm] + h p H+ [periplasm] => h c H+ [cytosol] + 3hoxpac c 3 Hydroxyphenylacetic acid C8H8O3 [cytosol]. h p+3hoxpac p→h c+3hoxpac c, encoded by NP_216188.
- h p H+ [periplasm] + slnt p Selenite [periplasm] => h c H+ [cytosol] + slnt c Selenite [cytosol]. h p+slnt p→h c+slnt c, encoded by NP_216916 and NP_216915 and NP_216914 and NP_217348.
- gly p Glycine [periplasm] + h p H+ [periplasm] => h c H+ [cytosol] + gly c Glycine [cytosol]. gly p+h p→gly c+h c, encoded by YP_177734 or NP_216220 or YP_177718 or YP_177863.
- h p H+ [periplasm] + dxyl p 1-deoxy-D-xylulose [periplasm] => h c H+ [cytosol] + dxyl c 1-deoxy-D-xylulose [cytosol]. h p+dxyl p→dxyl c+h c, no gene assigned.
- orot p Orotate C5H3N2O4 [periplasm] + 2 h p H+ [periplasm] => 2 h c H+ [cytosol] + orot c Orotate C5H3N2O4 [cytosol]. 2.0h p+orot p→2.0h c+orot c, encoded by NP_216959.
- h p H+ [periplasm] + cd2 c Cadmium [cytosol] => cd2 p Cadmium [periplasm] + h c H+ [cytosol]. cd2 c+h p→h c+cd2 p, encoded by NP_216541.
- h p H+ [periplasm] + ni2 c Nickel [cytosol] => h c H+ [cytosol] + ni2 p Nickel [periplasm]. ni2 c+h p→h c+ni2 p, encoded by NP_216541.
- ni2 p Nickel [periplasm] + atp c ATP C10H12N5O13P3 [cytosol] + h2o c H2O H2O [cytosol] => pi c Phosphate [cytosol] + adp c ADP C10H12N5O10P2 [cytosol] + h c H+ [cytosol] + ni2 c Nickel [cytosol]. atp c+h2o c+ni2 p→adp c+h c+ni2 c+pi c (EC 3.6.3.24), encoded by NP_216513.
- atp c ATP C10H12N5O13P3 [cytosol] + h2o c H2O H2O [cytosol] + ni2 c Nickel [cytosol] => pi c Phosphate [cytosol] + adp c ADP C10H12N5O10P2 [cytosol] + h c H+ [cytosol] + ni2 p Nickel [periplasm]. atp c+h2o c+ni2 c→adp c+h c+pi c+ni2 p (EC 3.6.3.24), encoded by NP_217787 or NP_215484 or NP_214617 or NP_214606.
- ptrc p Putrescine [periplasm] + h p H+ [periplasm] => h c H+ [cytosol] + ptrc c Putrescine [cytosol]. h p+ptrc p→h c+ptrc c, encoded by NP_216836 or NP_217770 or NP_216515.
- agm p Agmatine [periplasm] + ptrc c Putrescine [cytosol] <=> ptrc p Putrescine [periplasm] + agm c Agmatine [cytosol]. ptrc c+agm p⇌agm c+ptrc p, encoded by NP_216836 or YP_177734 or NP_216220 or YP_177718 or YP_177863.
- ptrc p Putrescine [periplasm] + atp c ATP C10H12N5O13P3 [cytosol] + h2o c H2O H2O [cytosol] => pi c Phosphate [cytosol] + adp c ADP C10H12N5O10P2 [cytosol] + h c H+ [cytosol] + ptrc c Putrescine [cytosol]. atp c+h2o c+ptrc p→adp c+h c+pi c+ptrc c (EC 3.6.3.31), no gene assigned.
- hxa p Hexanoate (n-C6:0) [periplasm] + h p H+ [periplasm] + atp c ATP C10H12N5O13P3 [cytosol] + coa c Coenzyme A [cytosol] => amp c AMP C10H12N5O7P [cytosol] + h c H+ [cytosol] + hxcoa c Hexanoyl-CoA (n-C6:0CoA) [cytosol] + ppi c Diphosphate [cytosol]. atp c+coa c+h p+hxa p→amp c+h c+hxcoa c+ppi c, encoded by NP_214633 or NP_214918 or NP_215722 or NP_214728 or NP_216037 or YP_177983 or NP_214784 or NP_216900 or NP_218343 or NP_215574 or NP_218078 or NP_214680 or NP_214613 or NP_215943 or NP_217446 or NP_217457 or NP_217466 or NP_217021 or NP_217605.
- h p H+ [periplasm] + fe2 c Fe2+ mitochondria [cytosol] => h c H+ [cytosol] + fe2 p Fe2+ mitochondria [periplasm]. fe2 c+h p→h c+fe2 p, encoded by NP_216541.
- fe2 p Fe2+ mitochondria [periplasm] + h p H+ [periplasm] => h c H+ [cytosol] + fe2 c Fe2+ mitochondria [cytosol]. fe2 p+h p→fe2 c+h c, encoded by YP_177767.
- h p H+ [periplasm] + mn2 p Manganese [periplasm] => h c H+ [cytosol] + mn2 c Manganese [cytosol]. h p+mn2 p→h c+mn2 c, encoded by YP_177767.
- ttdca p Tetradecanoate (n-C14:0) [periplasm] + h p H+ [periplasm] + atp c ATP C10H12N5O13P3 [cytosol] + coa c Coenzyme A [cytosol] => amp c AMP C10H12N5O7P [cytosol] + h c H+ [cytosol] + ppi c Diphosphate [cytosol] + tdcoa c Tetradecanoyl-CoA (n-C14:0CoA) [cytosol]. atp c+coa c+h p+ttdca p→amp c+h c+ppi c+tdcoa c, encoded by NP_214633 or NP_214918 or NP_215722 or NP_214728 or NP_216037 or YP_177983 or NP_214784 or NP_216900 or NP_218343 or NP_215574 or NP_218078 or NP_214680 or NP_214613 or NP_215943 or NP_217446 or NP_217457 or NP_217466 or NP_217021 or NP_217605.
- ocdcea p Octadecenoate (n-C18:1) [periplasm] + h p H+ [periplasm] + atp c ATP C10H12N5O13P3 [cytosol] + coa c Coenzyme A [cytosol] => amp c AMP C10H12N5O7P [cytosol] + h c H+ [cytosol] + ppi c Diphosphate [cytosol] + odecoa c Octadecenoyl-CoA (n-C18:1CoA) [cytosol]. atp c+coa c+h p+ocdcea p→amp c+h c+odecoa c+ppi c, encoded by NP_214633 or NP_214918 or NP_215722 or NP_214728 or NP_216037 or YP_177983 or NP_214784 or NP_216900 or NP_218343 or NP_215574 or NP_218078 or NP_214680 or NP_214613 or NP_215943 or NP_217446 or NP_217457 or NP_217466 or NP_217021 or NP_217605.
- hdcea p Hexadecenoate (n-C16:1) [periplasm] + h p H+ [periplasm] + atp c ATP C10H12N5O13P3 [cytosol] + coa c Coenzyme A [cytosol] => amp c AMP C10H12N5O7P [cytosol] + h c H+ [cytosol] + ppi c Diphosphate [cytosol] + hdcoa c Hexadecenoyl-CoA (n-C16:1CoA) [cytosol]. atp c+coa c+h p+hdcea p→amp c+h c+hdcoa c+ppi c, encoded by NP_214633 or NP_214918 or NP_215722 or NP_214728 or NP_216037 or YP_177983 or NP_214784 or NP_216900 or NP_218343 or NP_215574 or NP_218078 or NP_214680 or NP_214613 or NP_215943 or NP_217446 or NP_217457 or NP_217466 or NP_217021 or NP_217605.
- mql8 c Menaquinol 8 [cytosol] + tmao p Trimethylamine N-oxide [periplasm] + h p H+ [periplasm] => mqn8 c Menaquinone 8 [cytosol] + tma p Trimethylamine [periplasm] + h2o p H2O H2O [periplasm]. mql8 c+h p+tmao p→mqn8 c+h2o p+tma p, no gene assigned.
- glc D p D-Glucose [periplasm] + h p H+ [periplasm] => h c H+ [cytosol] + glc D c D-Glucose [cytosol]. glc D p+h p→glc D c+h c, encoded by NP_217848.
- h p H+ [periplasm] + cpgn un c Coprogen unloaded (no Fe(III)) [cytosol] => h c H+ [cytosol] + cpgn un p Coprogen unloaded (no Fe(III)) [periplasm]. cpgn un c+h p→h c+cpgn un p, no gene assigned.
- zn2 c Zinc [cytosol] + h p H+ [periplasm] => h c H+ [cytosol] + zn2 p Zinc [periplasm]. zn2 c+h p→h c+zn2 p, encoded by NP_216541.
- arbtn fe3 e Aerobactin [extracellular space] + h p H+ [periplasm] => h c H+ [cytosol] + arbtn fe3 p Aerobactin [periplasm]. arbtn fe3 e+h p→h c+arbtn fe3 p, no gene assigned.
- arbtn fe3 p Aerobactin [periplasm] + atp c ATP C10H12N5O13P3 [cytosol] + h2o c H2O H2O [cytosol] => pi c Phosphate [cytosol] + adp c ADP C10H12N5O10P2 [cytosol] + h c H+ [cytosol] + arbtn fe3 c Aerobactin [cytosol]. atp c+h2o c+arbtn fe3 p→adp c+arbtn fe3 c+h c+pi c, no gene assigned.
- h p H+ [periplasm] + cynt p Cyanate [periplasm] => h c H+ [cytosol] + cynt c Cyanate [cytosol]. cynt p+h p→cynt c+h c, no gene assigned.
- h p H+ [periplasm] + fecrm un p Ferrichrome minus Fe(III) [periplasm] => h c H+ [cytosol] + fecrm un e Ferrichrome minus Fe(III) [extracellular space]. fecrm un p+h p→h c+fecrm un e, no gene assigned.
- fecrm un e Ferrichrome minus Fe(III) [extracellular space] => fecrm_un_e_Ferrichrome minus Fe(III)_C27H42N9O12 [outside]. fecrm un e⇌, no gene assigned.
- arbtn p Aerobactin minus Fe3 [periplasm] + h p H+ [periplasm] => h c H+ [cytosol] + arbtn e Aerobactin minus Fe3 [extracellular space]. arbtn p+h p→h c+arbtn e, no gene assigned.
- arbtn e Aerobactin minus Fe3 [extracellular space] => arbtn_e_Aerobactin minus Fe3_C22H33N4O13 [outside]. arbtn_e⇌, no gene assigned.
- feoxam un p Ferroxamine minus Fe(3) [periplasm] + h p H+ [periplasm] => h c H+ [cytosol] + feoxam un e Ferroxamine minus Fe(3) [extracellular space]. feoxam un p+h p→h c+feoxam un e, no gene assigned.
- feoxam un e Ferroxamine minus Fe(3) [extracellular space] => feoxam_un_e_Ferroxamine minus Fe(3)_C25H46N6O8 [outside]. feoxam un e⇌, no gene assigned.
- ala D p D-Alanine [periplasm] + h p H+ [periplasm] => h c H+ [cytosol] + ala D c D-Alanine [cytosol]. ala D p+h p→ala D c+h c, encoded by YP_177734 or NP_216220 or YP_177718 or YP_177863.
- h p H+ [periplasm] + 23dappa p 2,3-diaminopropionate [periplasm] => h c H+ [cytosol] + 23dappa c 2,3-diaminopropionate [cytosol]. 23dappa p+h p→23dappa c+h c, no gene assigned.
- melib c Melibiose C12H22O11 [cytosol] + h p H+ [periplasm] => h c H+ [cytosol] + melib p Melibiose C12H22O11 [periplasm]. melib c+h p→h c+melib p, encoded by NP_214705.
- h p H+ [periplasm] + 23dhb p 2,3-Dihydroxybenzoate [periplasm] => h c H+ [cytosol] + 23dhb c 2,3-Dihydroxybenzoate [cytosol]. h p+23dhb p→23dhb c+h c, no gene assigned.
- h p H+ [periplasm] + ocdca p Octadecanoate (n-C18:0) [periplasm] + atp c ATP C10H12N5O13P3 [cytosol] + coa c Coenzyme A [cytosol] => amp c AMP C10H12N5O7P [cytosol] + h c H+ [cytosol] + ppi c Diphosphate [cytosol] + stcoa c Stearoyl-CoA (n-C18:0CoA) [cytosol]. atp c+coa c+h p+ocdca p→amp c+h c+ppi c+stcoa c, encoded by NP_214633 or NP_214918 or NP_215722 or NP_214728 or NP_216037 or YP_177983 or NP_214784 or NP_216900 or NP_218343 or NP_215574 or NP_218078 or NP_214680 or NP_214613 or NP_215943 or NP_217446 or NP_217457 or NP_217466 or NP_217021 or NP_217605.
- fecrm un c Ferrichrome minus Fe(III) [cytosol] + h p H+ [periplasm] => h c H+ [cytosol] + fecrm un p Ferrichrome minus Fe(III) [periplasm]. fecrm un c+h p→h c+fecrm un p, no gene assigned.
- arbtn c Aerobactin minus Fe3 [cytosol] + h p H+ [periplasm] => h c H+ [cytosol] + arbtn p Aerobactin minus Fe3 [periplasm]. arbtn c+h p→h c+arbtn p, no gene assigned.
- sel p Selenate [periplasm] + 2 h p H+ [periplasm] => 2 h c H+ [cytosol] + sel c Selenate [cytosol]. 2.0h p+sel p→2.0h c+sel c, encoded by NP_216916 and NP_216915 and NP_216914 and NP_217348.
- h p H+ [periplasm] + feoxam un c Ferroxamine minus Fe(3) [cytosol] => h c H+ [cytosol] + feoxam un p Ferroxamine minus Fe(3) [periplasm]. feoxam un c+h p→h c+feoxam un p, no gene assigned.
- 2 h p H+ [periplasm] + mal L p L-Malate [periplasm] => 2 h c H+ [cytosol] + mal L c L-Malate [cytosol]. 2.0h p+mal L p→2.0h c+mal L c, encoded by NP_216959.
- mal L c L-Malate [cytosol] + h p H+ [periplasm] => h c H+ [cytosol] + mal L p L-Malate [periplasm]. mal L c+h p→h c+mal L p, no gene assigned.
- asp L p L-Aspartate [periplasm] + h p H+ [periplasm] => h c H+ [cytosol] + asp L c L-Aspartate [cytosol]. asp L p+h p→asp L c+h c, encoded by NP_216959.
- glyb p Glycine betaine [periplasm] + h p H+ [periplasm] => h c H+ [cytosol] + glyb c Glycine betaine [cytosol]. glyb p+h p→glyb c+h c, encoded by NP_215716.
- fe3hox un p Fe(III)hydoxamate, unloaded [periplasm] + h p H+ [periplasm] => h c H+ [cytosol] + fe3hox un e Fe(III)hydoxamate, unloaded [extracellular space]. fe3hox un p+h p→h c+fe3hox un e, no gene assigned.
- fe3hox un e Fe(III)hydoxamate, unloaded [extracellular space] => fe3hox_un_e_Fe(III)hydoxamate, unloaded_C9H18O6N3 [outside]. fe3hox un e⇌, no gene assigned.
- ser D p D-Serine [periplasm] + h p H+ [periplasm] => h c H+ [cytosol] + ser D c D-Serine [cytosol]. h p+ser D p→h c+ser D c, encoded by YP_177734 or NP_216220 or YP_177718 or YP_177863.
- ca2 c Calcium [cytosol] + h p H+ [periplasm] => h c H+ [cytosol] + ca2 p Calcium [periplasm]. ca2 c+h p→h c+ca2 p, encoded by NP_216123.
- lcts c Lactose C12H22O11 [cytosol] + h p H+ [periplasm] => h c H+ [cytosol] + lcts p Lactose C12H22O11 [periplasm]. lcts c+h p→h c+lcts p, encoded by NP_214705.
- h p H+ [periplasm] + mmet p S-Methyl-L-methionine [periplasm] => mmet c S-Methyl-L-methionine [cytosol] + h c H+ [cytosol]. h p+mmet p→h c+mmet c, no gene assigned.
- mal D p D-Malate [periplasm] + 2 h p H+ [periplasm] => 2 h c H+ [cytosol] + mal D c D-Malate [cytosol]. 2.0h p+mal D p→2.0h c+mal D c, encoded by NP_216959.
- inost p Myo-Inositol [periplasm] + h p H+ [periplasm] => h c H+ [cytosol] + inost c Myo-Inositol [cytosol]. h p+inost p→h c+inost c, no gene assigned.
- mn2 p Manganese [periplasm] + atp c ATP C10H12N5O13P3 [cytosol] + h2o c H2O H2O [cytosol] => pi c Phosphate [cytosol] + adp c ADP C10H12N5O10P2 [cytosol] + h c H+ [cytosol] + mn2 c Manganese [cytosol]. atp c+h2o c+mn2 p→adp c+h c+mn2 c+pi c (EC 3.6.3.35), no gene assigned.
- succ c Succinate [cytosol] + h p H+ [periplasm] => h c H+ [cytosol] + succ p Succinate [periplasm]. succ c+h p→h c+succ p, no gene assigned.
- succ p Succinate [periplasm] + 2 h p H+ [periplasm] => 2 h c H+ [cytosol] + succ c Succinate [cytosol]. 2.0h p+succ p→2.0h c+succ c, encoded by NP_216959.
- pacald c Phenylacetaldehyde [cytosol] <=> pacald e Phenylacetaldehyde [extracellular space]. pacald c⇌pacald e, no gene assigned.
- thr L e L-Threonine [extracellular space] + h e H+ [extracellular space] => thr L c L-Threonine [cytosol] + h c H+ [cytosol]. h e+thr L e→h c+thr L c, no gene assigned.
- so4 e Sulfate [extracellular space] + h e H+ [extracellular space] => h c H+ [cytosol] + so4 c Sulfate [cytosol]. h e+so4 e→h c+so4 c, encoded by NP_216255 or NP_216223.
- h e H+ [extracellular space] + drib e Deoxyribose C5H10O4 [extracellular space] => h c H+ [cytosol] + drib c Deoxyribose C5H10O4 [cytosol]. h e+drib e→h c+drib c, no gene assigned.
- h e H+ [extracellular space] + ins e Inosine [extracellular space] => h c H+ [cytosol] + ins c Inosine [cytosol]. h e+ins e→h c+ins c, no gene assigned.
- h e H+ [extracellular space] + leu L e L-Leucine [extracellular space] => h c H+ [cytosol] + leu L c L-Leucine [cytosol]. h e+leu L e⇌h c+leu L c, no gene assigned. Closed in the default model.
- h e H+ [extracellular space] + rib D e D-Ribose [extracellular space] => h c H+ [cytosol] + rib D c D-Ribose [cytosol]. h e+rib D e→h c+rib D c, no gene assigned.
- h e H+ [extracellular space] + orot_e_Orotate C5H3N2O4 [extracellular space] => h c H+ [cytosol] + orot c Orotate C5H3N2O4 [cytosol]. h e+orot e→h c+orot c, no gene assigned.
- h e H+ [extracellular space] + phe L e L-Phenylalanine [extracellular space] => h c H+ [cytosol] + phe L c L-Phenylalanine [cytosol]. h e+phe L e→h c+phe L c, no gene assigned.
- h e H+ [extracellular space] + his L e L-Histidine [extracellular space] => h c H+ [cytosol] + his L c L-Histidine [cytosol]. h e+his L e→h c+his L c, no gene assigned.
- h e H+ [extracellular space] + met L e L-Methionine [extracellular space] => h c H+ [cytosol] + met L c L-Methionine [cytosol]. h e+met L e→h c+met L c, no gene assigned.
- h e H+ [extracellular space] + ade e Adenine [extracellular space] => ade c Adenine [cytosol] + h c H+ [cytosol]. ade e+h e→ade c+h c, no gene assigned.
- h e H+ [extracellular space] + ser L e L-Serine [extracellular space] => h c H+ [cytosol] + ser L c L-Serine [cytosol]. h e+ser L e→h c+ser L c, no gene assigned.
- h e H+ [extracellular space] + trp L e L-Tryptophan [extracellular space] => h c H+ [cytosol] + trp L c L-Tryptophan [cytosol]. h e+trp L e→h c+trp L c, no gene assigned.
- pro L c L-Proline [cytosol] + h e H+ [extracellular space] => pro L e L-Proline [extracellular space] + h c H+ [cytosol]. pro L c+h e→h c+pro L e, no gene assigned.
- thymd e Thymidine C10H14N2O5 [extracellular space] + h e H+ [extracellular space] => thymd c Thymidine C10H14N2O5 [cytosol] + h c H+ [cytosol]. h e+thymd e→h c+thymd c, no gene assigned.
- h e H+ [extracellular space] + tyr L e L-Tyrosine [extracellular space] => tyr L c L-Tyrosine [cytosol] + h c H+ [cytosol]. h e+tyr L e→h c+tyr L c, no gene assigned.
- asn L e L-Asparagine [extracellular space] + h e H+ [extracellular space] => h c H+ [cytosol] + asn L c L-Asparagine [cytosol]. asn L e+h e→asn L c+h c, no gene assigned.
- arg L e L-Arginine [extracellular space] + h e H+ [extracellular space] => h c H+ [cytosol] + arg L c L-Arginine [cytosol]. arg L e+h e→arg L c+h c, no gene assigned.
- for e Formate [extracellular space] + h e H+ [extracellular space] => for c Formate [cytosol] + h c H+ [cytosol]. for e+h e→for c+h c, no gene assigned.
- no3 p Nitrate [periplasm] + no2 c Nitrite [cytosol] => no2 p Nitrite [periplasm] + no3 c Nitrate [cytosol]. no2 c+no3 p→no3 c+no2 p, encoded by NP_216845 or NP_214781 or NP_214775.
- h p H+ [periplasm] + cit c Citrate [cytosol] => h c H+ [cytosol] + cit p Citrate [periplasm]. cit c+h p→h c+cit p, no gene assigned.
- pgp140 c Phosphatidylglycerophosphate (ditetradecanoyl, n-C14:0) [cytosol] + atp c ATP C10H12N5O13P3 [cytosol] + h2o c H2O H2O [cytosol] => pi c Phosphate [cytosol] + adp c ADP C10H12N5O10P2 [cytosol] + h c H+ [cytosol] + pgp140 p Phosphatidylglycerophosphate (ditetradecanoyl, n-C14:0) [periplasm]. atp c+h2o c+pgp140 c→adp c+h c+pi c+pgp140 p, encoded by NP_215789.

Subsystem: Transport